Organism: Mus musculus
Category: Metabolic
Propagated by homology from PW033485

## Description
A triglyceride (TG, triacylglycerol, TAG, or triacylglyceride) is an ester derived from glycerol and three fatty acids. Triglycerides are the main constituents of body fat in humans and other animals, as well as vegetable fat. They are also present in the blood to enable the bidirectional transference of adipose fat and blood glucose from the liver, and are a major component of human skin oils. (Wikipedia) De novo biosynthesis of triglycerides is also known as the phosphatidic acid pathway, and it is mainly associated with the liver and adipose tissue. All membrane-localized enzymes are coloured dark green in the image. First, dihydroxyacetone phosphate (or glycerone phosphate) from glycolysis is used by the cytosolic enzyme glycerol-3-phosphate dehydrogenase [NAD(+)] to synthesize sn-glycerol 3-phosphate. Second, the mitochondrial outer membrane enzyme glycerol-3-phosphate acyltransferase esterifies an acyl-group to the sn-1 position of sn-glycerol 3-phosphate to form 1-acyl-sn-glycerol 3-phosphate (lysophosphatidic acid or LPA). The next three steps are localized to the endoplasmic reticulum membrane. The enzyme 1-acyl-sn-glycerol-3-phosphate acyltransferase converts LPA into phosphatidic acid (1,2-diacyl-sn-glycerol 3-phosphate) by esterifying an acyl-group to the sn-2 position of the glycerol backbone. Next, magnesium-dependent phosphatidate phosphatase catalyzes the conversion of phosphatidic acid into diacylglycerol. Last, the enzyme diacylglycerol O-acyltransferase synthesizes triacylglycerol from diacylglycerol and a fatty acyl-CoA.

## Reactions among these elements
1. Dihydroxyacetone phosphate + NADH => Glycerol 3-phosphate + NAD; catalysed by Glycerol-3-phosphate dehydrogenase [NAD(+)], cytoplasmic (Gpd1)
2. Myristoleoyl-CoA + Glycerol 3-phosphate => Coenzyme A + LysoPA(14:1(9Z)/0:0); catalysed by Glycerol-3-phosphate acyltransferase (Gpam)
3. LysoPA(14:1(9Z)/0:0) + Dihomo-γ-Linolenoyl-CoA => Coenzyme A + PA(14:1(9Z)/20:3(8Z,11Z,14Z)); catalysed by 1-Acyl-sn-glycerol-3-phosphate acyltransferase (Agpat2)
4. PA(14:1(9Z)/20:3(8Z,11Z,14Z)) + Water => DG(14:1(9Z)/20:3(8Z,11Z,14Z)/0:0) + Phosphate; catalysed by Phosphatidate phosphatase (Lpin1)
5. DG(14:1(9Z)/20:3(8Z,11Z,14Z)/0:0) + Meadoyl-CoA => TG(14:1(9Z)/20:3(8Z,11Z,14Z)/20:3(5Z,8Z,11Z)) + Coenzyme A; catalysed by Diacylglycerol O-acyltransferase

## Proteins
Glycerol-3-phosphate dehydrogenase [NAD(+)], cytoplasmic (Gpd1, P13707); Glycerol-3-phosphate dehydrogenase [NAD(+)], cytoplasmic (Gpd1, Q5DTS5); Glycerol-3-phosphate acyltransferase; 1-acyl-sn-glycerol-3-phosphate acyltransferase

## Genes in the diagram
Gpam, Agpat1, Lpin1, Dgat1

## Metabolites
Coenzyme A; DG(14:1(9Z)/20:3(8Z,11Z,14Z)/0:0); Dihomo-γ-Linolenoyl-CoA; Dihydroxyacetone phosphate; Glycerol 3-phosphate; Hydrogen Ion; LysoPA(14:1(9Z)/0:0); Meadoyl-CoA; Myristoleoyl-CoA; NAD; NADH; PA(14:1(9Z)/20:3(8Z,11Z,14Z)); Phosphate; TG(14:1(9Z)/20:3(8Z,11Z,14Z)/20:3(5Z,8Z,11Z)); Water

Pathway: De Novo Triacylglycerol Biosynthesis TG(14:1(9Z)/20:3(8Z,11Z,14Z)/20:3(5Z,8Z,11Z)) (PW141667)